Pentose and glucuronate interconversions in Morganella morganii subsp. morganii KT
Subsystem of AGORA 1.03 Morganella morganii subsp. morganii KT, a genome-scale metabolic model of Morganella morganii subsp. morganii KT. It holds 12 reactions and 11 genes.

1. arabinose-5-phosphate isomerase (A5PISO), EC 5.3.1.13
   D-ribulose 5-phosphate(2-) ⇌ D-Arabinose 5-phosphate  (cytosol)
   Genes: g.24411.CDS.1528

2. L-arabinose isomerase (ARAI), EC 5.3.1.4, 5.3.1.5
   L-arabinose ⇌ L-Ribulose  (cytosol)
   Genes: g.24411.CDS.3673

3. D ribose aldose ketose isomerase (DRIBI)
   D-ribose ⇌ D-ribulose  (cytosol)
   Genes: g.24411.CDS.3099

4. glucuronate isomerase (D-glucuronate) (GUI1), EC 5.3.1.12
   D-glucuronate ⇌ D-Fructuronate  (cytosol)
   Genes: g.24411.CDS.2059

5. Mannonate oxidoreductase (MANAO), EC 1.1.1.57
   D-Mannonate + NAD+ ⇌ D-Fructuronate + H+ + NADH  (cytosol)
   Genes: g.24411.CDS.2549

6. glucuronate isomerase (D-galacturonate) (GUI2), EC 5.3.1.12
   D-Galacturonate ⇌ D-Tagaturonate  (cytosol)
   Genes: g.24411.CDS.2059

7. D-mannonate hydrolyase (MNNH), EC 4.2.1.8
   D-Mannonate → 2-Dehydro-3-deoxy-D-gluconate + H2O  (cytosol)
   Genes: g.24411.CDS.2071

8. 2-dehydro-3-deoxygluconokinase (DDGLK), EC 2.7.1.178, 2.7.1.45
   2-Dehydro-3-deoxy-D-gluconate + ATP → 2-Dehydro-3-deoxy-D-gluconate 6-phosphate + ADP + H+  (cytosol)
   Genes: 1124991.3.peg.2821

9. ATP:D-ribulose-5-phosphate 1-phosphotransferase (PRKIN)
   ATP + D-ribulose 5-phosphate(2-) ⇌ ADP + H+ + D-Ribulose 1,5-bisphosphate  (cytosol)
   Genes: g.24411.CDS.2914

10. L-ribulose-5-phosphate 3-epimerase (RB5PE)
   L-Ribulose 5-phosphate ⇌ L-Xylulose 5-phosphate  (cytosol)
   Genes: 1124991.3.peg.2791

11. UDPglucoseNAD+ oxidoreductase (UDPGDr)
   H2O + 2 NAD+ + UDPglucose ⇌ 3 H+ + 2 NADH + UDP-D-glucuronate  (cytosol)
   Genes: g.24411.CDS.3294

12. xylose isomerase (XYLI1), EC 5.3.1.5
   aldehydo-D-xylose ⇌ D-xylulose  (cytosol)
   Genes: g.24411.CDS.3275